One subsystem of Eubacterium_hallii_DSM_3353_kbase_refined (hzauzqy/Exogenous-Nutrients), a genome-scale metabolic model of Anaerobutyricum hallii DSM 3353: 8 reactions and 6 genes.

- Water + N6-Acetyl-LL-2,6-diaminoheptanedioate ⇌ LL-2,6-Diaminoheptanedioate + Acetate in the cytosol. N-acetyl-L,L-diaminopimelate deacetylase (EC 3.5.1.47), encoded by Eubacterium_hallii_DSM_3353.fna_assembly.RAST.CDS.460.
- LL-2,6-Diaminoheptanedioate + 2-Oxoglutarate ⇌ L-glutamate + Water + proton + 2,3,4,5-Tetrahydrodipicolinate in the cytosol. L,L-diaminopimelate aminotransferase, encoded by Eubacterium_hallii_DSM_3353.fna_assembly.RAST.CDS.583.
- Nicotinamide adenine dinucleotide + 2,3,4,5-Tetrahydrodipicolinate ⇌ 2,3-Dihydrodipicolinate + proton + Nicotinamide adenine dinucleotide - reduced in the cytosol. 2,3,4,5-Tetrahydrodipicolinate:NAD+ oxidoreductase, encoded by Eubacterium_hallii_DSM_3353.fna_assembly.RAST.CDS.455.
- 2,3-Dihydrodipicolinate + proton + Nicotinamide adenine dinucleotide phosphate - reduced → Nicotinamide adenine dinucleotide phosphate + 2,3,4,5-Tetrahydrodipicolinate in the cytosol. dihydrodipicolinate reductase (NADPH) (EC 1.3.1.26), encoded by Eubacterium_hallii_DSM_3353.fna_assembly.RAST.CDS.455.
- LL-2,6-Diaminoheptanedioate ⇌ meso-2,6-Diaminoheptanedioate in the cytosol. diaminopimelate epimerase (EC 5.1.1.7), encoded by Eubacterium_hallii_DSM_3353.fna_assembly.RAST.CDS.582.
- meso-2,6-Diaminoheptanedioate + proton → Carbon dioxide + L-lysine in the cytosol. diaminopimelate decarboxylase (EC 4.1.1.20), encoded by Eubacterium_hallii_DSM_3353.fna_assembly.RAST.CDS.2447.
- L-Aspartate 4-semialdehyde + Pyruvate → 2,3-Dihydrodipicolinate + 2 Water + proton in the cytosol. dihydrodipicolinate synthase, encoded by Eubacterium_hallii_DSM_3353.fna_assembly.RAST.CDS.454.
- L-2-Amino-6-oxopimelate → Water + proton + 2,3,4,5-Tetrahydrodipicolinate in the cytosol. L-2-Amino-6-oxopimelate conversion to 2,3,4,5-Tetrahydrodipicolinate (spontaneous), no gene assigned.

Subsystem: Lysine metabolism